A KEGG organism pathway
Organism: Cellvibrio sp. PSBB023 (Prokaryotes > Bacteria > other Gammaproteobacteria > Cellvibrio)
The steps and any description are KEGG's general ones. This genome's genes are matched to them by orthology.

[Genes]
* B0D95_10580: D-alanine--D-alanine ligase [K01921; EC 6.3.2.4]
* B0D95_17875: alanine racemase [K01775; EC 5.1.1.1]
* B0D95_10610: UDP-N-acetylmuramoylalanyl-D-glutamate--2,6-diaminopimelate ligase [K01929; EC 6.3.2.10]
* B0D95_10605: phospho-N-acetylmuramoyl-pentapeptide-transferase [K01000; EC 2.7.8.13]
* B0D95_10590: undecaprenyldiphospho-muramoylpentapeptide beta-N-acetylglucosaminyltransferase [K02563; EC 2.4.1.227]

The pathway described above: Vancomycin resistance - Cellvibrio sp. PSBB023
KEGG pathway ceb01502
Class: Human Diseases > Drug resistance: antimicrobial

Vancomycin (VCM) is a glycopeptide antibiotic agent that inhibits the synthesis of peptidolgycan in the production of bacterial cell walls. It is active in most Gram-positive bacteria and acts by binding to the D-Ala-D-Ala C-terminus of pentapeptide, thus blocking the addition of subunits to the peptidoglycan backbone. The resistance to VCM was first described among enterococci in the late 1980s in Europe. Subsequently, vancomycin-resistant enteococci (VRE) have been observed in many countries. The genes encoding resistance are carried on plasmids that can tranfer themselves from cell to cell and on tranponsons that can jump from plamids to the chromosome. Up to now, at least six resistance operon types are characterized, namely VanA, VanB, VanC, VanD, VanE and VanG. The VanA and VanB operons are detected on plasmids or in the chromosome, whereas the rest are found in the chromosome. In addition, Streptomyces, which is non-pathogenic, non-glycopeptide-producing actinomycete, also shows high-level resistance to VCM. In Streptomyces, novel genes (vanK and vanJ) are characterized with no counterparts found in the resistance clusters of pathogenic bacteria. The expression of vancomycin resistance pathway is induced by the VanS-VanR two component system, and D-Ala-D-Lac or D-Ala-D-Ser dipsipeptides are formed in place of D-Ala-D-Ala dipeptide. Thus, VCM cannot bind to pentadepsipeptide[D-Lac] or pentadepsipeptide[D-Ser]. The D-Ala-D-Lac variation shows high levels of resistance to VCM, especially in VanA type, wheras the D-Ala-D-Ser variation shows low levels of resistance. The modified pepidoglycan can interact with cross-linking enzymes (PBPs), thus cell wall is successfully formed.
